One subsystem of KBase model GCF_000737535.1, a genome-scale metabolic model of Synechococcus sp. KORDI-100: 17 reactions and 21 genes.
The model file names no subsystems; reactions are grouped by the subsystem or pathway that their identifiers have in BiGG, VMH, KEGG or MetaCyc, so a group may be only a fragment of its pathway.

- ATP + Pyruvate ⇌ ADP + Phosphoenolpyruvate + H+ in the cytosol. ATP:pyruvate 2-O-phosphotransferase (EC 2.7.1.40), encoded by KR100_RS01370 and KR100_RS07790.
- 2-Phospho-D-glycerate ⇌ H2O + Phosphoenolpyruvate in the cytosol. 2-phospho-D-glycerate hydro-lyase (phosphoenolpyruvate-forming) (EC 4.2.1.11), encoded by KR100_RS14000.
- H2O + NAD + Acetaldehyde → NADH + Acetate + 2 H+ in the cytosol. Acetaldehyde:NAD+ oxidoreductase (EC 1.2.1.3, 1.2.1.5), encoded by KR100_RS03765.
- ATP + CoA + Acetate ⇌ PPi + AMP + Acetyl-CoA + H+ in the cytosol. Acetate:CoA ligase (AMP-forming) (EC 6.2.1.1), encoded by KR100_RS07475.
- Acetyl-CoA + Dihydrolipoamide ⇌ CoA + S-Acetyldihydrolipoamide in the cytosol. acetyl-CoA:enzyme N6-(dihydrolipoyl)lysine S-acetyltransferase (EC 2.3.1.12), encoded by KR100_RS11395.
- Lipoamide + 2-Hydroxyethyl-ThPP ⇌ TPP + S-Acetyldihydrolipoamide in the cytosol. 2-(alpha-Hydroxyethyl)thiamine diphosphate:lipoamide (EC 1.2.4.1), encoded by KR100_RS08980 and KR100_RS10660.
- Pyruvate + TPP + H+ → CO2 + 2-Hydroxyethyl-ThPP in the cytosol. pyruvate:thiamin diphosphate acetaldehydetransferase (decarboxylating) (EC 1.2.4.1, 2.2.1.6, 4.1.1.1), encoded by (KR100_RS11290 and KR100_RS04980) or KR100_RS02770 or (KR100_RS08980 and KR100_RS10660).
- ADPglucose + glycogen(n-1) ⇌ ADP + Glycogen in the cytosol. glycogen synthase (ADPGlc) (EC 2.4.1.21), encoded by KR100_RS07380.
- ATP + beta-D-Glucose ⇌ ADP + H+ + beta-D-Glucose 6-phosphate in the cytosol. ATP:beta-D-glucose 6-phosphotransferase (EC 2.7.1.1, 2.7.1.2), encoded by KR100_RS09970.
- beta-D-Glucose 6-phosphate ⇌ D-fructose-6-phosphate in the cytosol. beta-D-Glucose 6-phosphate ketol-isomerase (EC 5.3.1.9), encoded by KR100_RS08210.
- D-glucose-6-phosphate ⇌ beta-D-Glucose 6-phosphate in the cytosol. alpha-D-Glucose 6-phosphate ketol-isomerase (EC 5.1.3.15, 5.3.1.9), encoded by KR100_RS08210.
- 2-Phospho-D-glycerate ⇌ 3-Phosphoglycerate in the cytosol. 2-Phospho-D-glycerate 2,3-phosphomutase (EC 5.4.2.1, 5.4.2.11, 5.4.2.12), encoded by KR100_RS04900 or KR100_RS12235.
- ATP + 3-Phosphoglycerate ⇌ ADP + 1,3-Bisphospho-D-glycerate in the cytosol. ATP:3-phospho-D-glycerate 1-phosphotransferase (EC 2.7.2.3), encoded by KR100_RS13885.
- H2O + 1,3-Bisphospho-D-glycerate → Phosphate + H+ + 3-Phosphoglycerate in the cytosol. 3-Phospho-D-glyceroyl phosphate phosphohydrolase (EC 3.6.1.7), encoded by KR100_RS05580.
- NADPH + H+ + 1,3-Bisphospho-D-glycerate → NADP + Phosphate + Glyceraldehyde3-phosphate in the cytosol. D-Glyceraldehyde-3-phosphate:NADP+ oxidoreductase(phosphorylating) (EC 1.2.1.13, 1.2.1.59), encoded by KR100_RS00940.
- Glyceraldehyde3-phosphate ⇌ Glycerone-phosphate in the cytosol. D-glyceraldehyde-3-phosphate aldose-ketose-isomerase (EC 5.3.1.1), encoded by KR100_RS06085.
- Glucose-1-phosphate ⇌ D-glucose-6-phosphate in the cytosol. alpha-D-Glucose 1-phosphate 1,6-phosphomutase (EC 5.4.2.2, 5.4.2.5), encoded by KR100_RS12950.

Genes: KR100_RS08980, KR100_RS10660, KR100_RS01370, KR100_RS07790, KR100_RS03765, KR100_RS08210, KR100_RS06085, KR100_RS07380, KR100_RS11395, KR100_RS09970, KR100_RS13885, KR100_RS04900, KR100_RS12235, KR100_RS05580, KR100_RS11290, KR100_RS04980, KR100_RS02770, KR100_RS14000, KR100_RS07475, KR100_RS00940, KR100_RS12950

Subsystem: Glycolysis / Gluconeogenesis